FNED7-bin-2_model_KBase_model (celawson87/reverseEcology): genome-scale metabolic model of an organism or community that the file does not name
File FNED7-bin-2.xml in the GitHub repository celawson87/reverseEcology.

The model has 910 reactions, 1114 metabolites and 520 genes. Metabolites by compartment: cytosol_0 1006, extracellular_0 108.
The model file names no subsystems; reactions are grouped by the subsystem or pathway that their identifiers have in BiGG, VMH, KEGG or MetaCyc, so a group may be only a fragment of its pathway.

Subsystems (reactions, genes):
- Reactions with no subsystem: 249, 211
- Transport: 61, 74
- Exchange and demand reactions: 55, 0
- Purine metabolism: 42, 32
- Pyrimidine metabolism: 28, 28
- Fatty acid biosynthesis: 26, 11
- Arginine and proline metabolism: 21, 20
- Glycolysis / Gluconeogenesis: 19, 27
- Glycine, serine and threonine metabolism: 18, 23
- Valine, leucine and isoleucine degradation: 16, 7
- Histidine metabolism: 14, 17
- Cysteine and methionine metabolism: 13, 14
- Pantothenate and CoA biosynthesis: 13, 11
- Phenylalanine, tyrosine and tryptophan biosynthesis: 13, 12
- Terpenoid backbone biosynthesis: 11, 8
- Alanine, aspartate and glutamate metabolism: 11, 13
- Fatty acid elongation: 11, 3
- Folate biosynthesis: 10, 5
- Citrate cycle (TCA cycle): 10, 9
- Propanoate metabolism: 10, 8
- Nicotinate and nicotinamide metabolism: 10, 10
- Valine, leucine and isoleucine biosynthesis: 10, 6
- Pentose phosphate pathway: 10, 9
- Fructose and mannose metabolism: 9, 11
- Vitamin B6 metabolism: 9, 8
- Tryptophan metabolism: 8, 5
- Riboflavin metabolism: 8, 5
- One carbon pool by folate: 8, 5
- Starch and sucrose metabolism: 7, 6
- Amino sugar and nucleotide sugar metabolism: 7, 9
- Glyoxylate and dicarboxylate metabolism: 7, 6
- Naphthalene degradation: 7, 4
- Peptidoglycan biosynthesis: 6, 5
- Pentose and glucuronate interconversions: 6, 8
- Porphyrin and chlorophyll metabolism: 6, 7
- Anthocyanin biosynthesis: 6, 1
- Ubiquinone and other terpenoid-quinone biosynthesis: 6, 8
- Carotenoid biosynthesis: 5, 2
- Lysine biosynthesis: 5, 4
- Pyruvate metabolism: 5, 5
- Primary bile acid biosynthesis: 4, 1
- D-Glutamine and D-glutamate metabolism: 4, 5
- Galactose metabolism: 4, 5
- beta-Alanine metabolism: 4, 7
- Methane metabolism: 3, 3
- Glycerophospholipid metabolism: 3, 2
- Inositol phosphate metabolism: 3, 3
- Streptomycin biosynthesis: 3, 3
- Fatty Acid Degradation: 3, 6
- Geraniol degradation: 3, 1
- Butanoate metabolism: 3, 4
- Lysine degradation: 3, 2
- Drug metabolism - cytochrome P450: 3, 3
- Tyrosine metabolism: 3, 5
- Flavone and flavonol biosynthesis: 2, 2
- Limonene and pinene degradation: 2, 1
- Caprolactam degradation: 2, 2
- Ascorbate and aldarate metabolism: 2, 2
- Carbon fixation in photosynthetic organisms: 2, 2
- Ether lipid metabolism: 2, 1
- Taurine and hypotaurine metabolism: 2, 3
- Polycyclic aromatic hydrocarbon degradation: 2, 1
- Chloroalkane and chloroalkene degradation: 2, 3
- sophoraflavanone G biosynthesis: 2, 2
- Phenylalanine metabolism: 2, 3
- Glutathione metabolism: 2, 7
- L-idonate degradation: 2, 1
- aerobic respiration I (cytochrome c): 2, 3
- Thiamine metabolism: 2, 2
- Zeatin biosynthesis: 2, 1
- long-chain fatty acid activation: 2, 2
- Glycerolipid metabolism: 2, 7
- Drug metabolism - other enzymes: 2, 3
- Biosynthesis of siderophore group nonribosomal peptides: 1, 2
- superpathway of purines degradation in plants: 1, 1
- homospermidine biosynthesis: 1, 1
- (aminomethyl)phosphonate degradation: 1, 1
- Tropane, piperidine and pyridine alkaloid biosynthesis: 1, 1
- Tetracycline biosynthesis: 1, 1
- citrate lyase activation: 1, 2
- Clavulanic acid biosynthesis: 1, 2
- Indole alkaloid biosynthesis: 1, 1
- superpathway of chorismate metabolism: 1, 1
- Phenylpropanoid biosynthesis: 1, 1
- Nitrogen metabolism: 1, 1
- heterolactic fermentation: 1, 1
- ATP biosynthesis: 1, 7
- D-Alanine metabolism: 1, 1
- Lipopolysaccharide biosynthesis: 1, 1
- Cyanoamino acid metabolism: 1, 1
- ophiobolin F biosynthesis: 1, 1
- enterobacterial common antigen biosynthesis: 1, 2
- Metabolism of xenobiotics by cytochrome P450: 1, 3
- Retinol metabolism: 1, 3
- L-lysine biosynthesis V: 1, 1
- Sesquiterpenoid and triterpenoid biosynthesis: 1, 1
- Carbon fixation pathways in prokaryotes: 1, 2
- Atrazine degradation: 1, 1
- superpathway of cytosolic glycolysis (plants), pyruvate dehydrogenase and TCA cycle: 1, 1
- superpathway of histidine, purine, and pyrimidine biosynthesis: 1, 2
- sedoheptulose bisphosphate bypass: 1, 1
- pentose phosphate pathway (oxidative branch) I: 1, 1
- 2'-deoxymugineic acid phytosiderophore biosynthesis: 1, 2

Biomass reaction GramPositiveBiomass auto biomass: 0.00858713 Dianteisoheptadecanoylphosphatidylglycerol + 0.270429 L-Isoleucine + 0.00793966 Calomide + 0.176189 L-Phenylalanine + 0.11104 L-Tyrosine + 0.00180606 glycerol teichoic acid (n=45), linked, D-ala substituted + 0.00180606 Stearoyllipoteichoic acid (n=24), linked, glucose substituted + 0.00793966 NADP + 0.00793966 NAD + 0.00858713 Diisoheptadecanoylphosphatidylethanolamine + 0.193398 L-Arginine + 0.261005 L-Glutamate + 0.00858713 Stearoylcardiolipin (B. subtilis) + 0.00793966 FAD + 0.00180606 tcam + 0.00793966 Co2+ + 0.00793966 GSH + 0.0282247 UTP + 0.00180606 Stearoyllipoteichoic acid (n=24), linked, unsubstituted + 0.0134367 TTP + 0.00180606 Anteisoheptadecanoyllipoteichoic acid (n=24), linked, N-acetyl-D-glucosamine + 0.00858713 Phosphatidylglycerol dioctadecanoyl + 0.307716 L-Valine + 0.00180606 glycerol teichoic acid (n=45), linked, unsubstituted + 0.148326 L-Asparagine + 0.0544956 L-Tryptophan + 0.00180606 Anteisoheptadecanoyllipoteichoic acid (n=24), linked, D-alanine substituted + 0.00180606 Bactoprenyl diphosphate + 0.00793966 Ubiquinone-8 + 0.00180606 Isoheptadecanoyllipoteichoic acid (n=24), linked, glucose substituted + 0.00793966 2-Demethylmenaquinone 8 + 0.161028 L-Proline + 0.00793966 K+ + 0.113498 L-Methionine + 0.00793966 Siroheme + 0.00858713 phosphatidylethanolamine dioctadecanoyl + 0.00180606 Anteisoheptadecanoyllipoteichoic acid (n=24), linked, unsubstituted + 0.00793966 Ca2+ + 0.00180606 Isoheptadecanoyllipoteichoic acid (n=24), linked, D-alanine substituted + Protein biosynthesis + 0.00858713 Dianteisoheptadecanoylphosphatidylethanolamine + 41.2914 ATP + 0.00793966 Mg + 0.00793966 5-Methyltetrahydrofolate + 0.00180606 Peptidoglycan polymer (n subunits) + 0.00793966 Mn2+ + 0.00793966 Spermidine + 0.00793966 Pyridoxal phosphate + 0.0134367 dGTP + 0.00180606 Stearoyllipoteichoic acid (n=24), linked, D-alanine substituted + 0.00858713 Anteisoheptadecanoylcardiolipin (B. subtilis) + 0.00793966 Heme + 0.0424026 GTP + 0.00180606 Stearoyllipoteichoic acid (n=24), linked, N-acetyl-D-glucosamine + 0.186842 L-Threonine + 0.216753 L-Serine + 0.0261242 CTP + 0.267561 L-Alanine + 0.409331 Glycine + 0.00793966 TPP + 0.00793966 Cu2+ + 0.00793966 Tetrahydrofolate + 0.00793966 ACP + 0.00793966 S-Adenosyl-L-methionine + 0.323695 L-Lysine + 0.00793966 Zn2+ + 0.00180606 Anteisoheptadecanoyllipoteichoic acid (n=24), linked, glucose substituted + 0.0134367 dCTP + 0.00180606 Isoheptadecanoyllipoteichoic acid (n=24), linked, N-acetyl-D-glucosamine + 0.00793966 10-Formyltetrahydrofolate + 0.00858713 Isoheptadecanoylcardiolipin (B. subtilis) + 0.00793966 Sulfate + 0.00793966 Menaquinone 8 + 41.257 H+ + 0.00793966 Fe2+ + 0.261005 L-Glutamine + 0.00793966 Riboflavin + 0.00793966 CoA + DNA replication + RNA transcription + 0.00793966 Cl- + 0.00858713 Diisoheptadecanoylphosphatidylglycerol + 0.34746 L-Leucine + 0.148326 L-Aspartate + 0.00180606 glycerol teichoic acid (n=45), linked, glucose substituted + 0.00793966 Putrescine + 0.056954 L-Cysteine + 0.0819482 L-Histidine + 0.00180606 Isoheptadecanoyllipoteichoic acid (n=24), linked, unsubstituted + 0.00793966 fe3 + 0.0134367 dATP => 41.2491 Phosphate + 0.00793966 apo-ACP + 0.00793966 Cobinamide + 0.00722423 Peptidoglycan polymer (n-1 subunits) + 0.184893 PPi + 0.00793966 Dimethylbenzimidazole + Biomass + 45.354 H2O + 41.257 ADP